Biotin metabolism in an organism or community that the file does not name
Subsystem of unknown_taxon_SEED_model (freiburgermsu/CommScores), a genome-scale metabolic model of an organism or community that the file does not name. It holds 7 reactions and 13 genes.
The model file names no subsystems; reactions are grouped by the subsystem or pathway that their identifiers have in BiGG, VMH, KEGG or MetaCyc, so a group may be only a fragment of its pathway.

- ATP + BIOT => PPi + Biotinyl-5-AMP in the cytosol. Biotin:CoA ligase (AMP-forming) (EC 6.2.1.11, 6.3.4.10, 6.3.4.11), encoded by PK_S18_assembly.RAST.CDS.4970.
- Biotinyl-5-AMP + Apo-[carboxylase] <=> AMP + H+ + Holo-[carboxylase] in the cytosol. Biotinyl-5'-AMP:apo-[carboxylase] ligase (AMP-forming) (EC 6.3.4.10, 6.3.4.11, 6.3.4.15), encoded by PK_S18_assembly.RAST.CDS.4970.
- L-Alanine + H+ + Pimeloyl-CoA => CoA + CO2 + 8-Amino-7-oxononanoate in the cytosol. 6 Carboxyhexanoyl CoA L alanine C carboxyhexanoyltransferase decarboxylating (EC 2.3.1.47), encoded by PK_S18_assembly.RAST.CDS.1167 or PK_S18_assembly.RAST.CDS.1167_mRNA or PK_S18_assembly.RAST.CDS.889 or PK_S18_assembly.RAST.CDS.889_mRNA.
- S-Adenosyl-L-methionine + 8-Amino-7-oxononanoate <=> 7-8-Diaminononanoate + S-Adenosyl-4-methylthio-2-oxobutanoate in the cytosol. S-Adenosyl-L-methionine:8-amino-7-oxononanoate aminotransferase (EC 2.6.1.62), encoded by PK_S18_assembly.RAST.CDS.1271 or PK_S18_assembly.RAST.CDS.1271_mRNA or PK_S18_assembly.RAST.CDS.787 or PK_S18_assembly.RAST.CDS.787_mRNA.
- ATP + CO2 + 7-8-Diaminononanoate => ADP + Phosphate + 3 H+ + Dethiobiotin in the cytosol. 7,8-Diaminononanoate:carbon-dioxide cyclo-ligase (EC 6.3.3.3), encoded by PK_S18_assembly.RAST.CDS.892 or PK_S18_assembly.RAST.CDS.892_mRNA.
- H2O + O-[S-(6-methoxycarbonylhexanoyl)pantetheine-4'-phosphoryl]-L-serine(1-) residue <=> Methanol + 7-Hydroxy-7-oxoheptanoyl-[acyl-carrier protein] in the cytosol. pimelyl acyl carrier protein methyl ester hydrolase (EC 3.1.1.85), encoded by PK_S18_assembly.RAST.CDS.890 or PK_S18_assembly.RAST.CDS.890_mRNA.
- L-Alanine + H+ + 7-Hydroxy-7-oxoheptanoyl-[acyl-carrier protein] => CO2 + 8-Amino-7-oxononanoate + ACP in the cytosol. RXN-11484 (EC 2.3.1.47), encoded by PK_S18_assembly.RAST.CDS.1167 or PK_S18_assembly.RAST.CDS.1167_mRNA or PK_S18_assembly.RAST.CDS.889 or PK_S18_assembly.RAST.CDS.889_mRNA.

Genes: PK_S18_assembly.RAST.CDS.4970, PK_S18_assembly.RAST.CDS.1271, PK_S18_assembly.RAST.CDS.1271_mRNA, PK_S18_assembly.RAST.CDS.787, PK_S18_assembly.RAST.CDS.787_mRNA, PK_S18_assembly.RAST.CDS.892, PK_S18_assembly.RAST.CDS.892_mRNA, PK_S18_assembly.RAST.CDS.1167, PK_S18_assembly.RAST.CDS.1167_mRNA, PK_S18_assembly.RAST.CDS.889, PK_S18_assembly.RAST.CDS.889_mRNA, PK_S18_assembly.RAST.CDS.890, PK_S18_assembly.RAST.CDS.890_mRNA